Porphyrin and chlorophyll metabolism in Ruminococcus sp. CAG:177 (metagenomic species pangenome msp_0105)
Subsystem of Gut microbiome atlas model msp_0105, a genome-scale metabolic model of Ruminococcus sp. CAG:177 (metagenomic species pangenome msp_0105). It holds 22 reactions.
The model file names no subsystems; reactions are grouped by the subsystem or pathway that their identifiers have in BiGG, VMH, KEGG or MetaCyc, so a group may be only a fragment of its pathway.

- 2 5-Aminolevulinate → 2 H2O + H+ + Porphobilinogen in the cytosol. 5-Aminolevulinate hydro-lyase(adding 5-aminolevulinate and (EC 4.2.1.24), no gene assigned.
- H2O + 4 Porphobilinogen → 4 NH3 + Hydroxymethylbilane in the cytosol. Porphobilinogen ammonia-lyase (polymerizing) (EC 2.5.1.61, 4.3.1.8), no gene assigned.
- Hydroxymethylbilane ⇌ H2O + UroporphyrinogenIII in the cytosol. Hydroxymethylbilane hydro-lyase(cyclizing) (EC 4.2.1.75), no gene assigned.
- 2 S-Adenosyl-L-methionine + UroporphyrinogenIII ⇌ 2 S-Adenosyl-homocysteine + 2 H+ + Precorrin 2 in the cytosol. S-Adenosyl-L-methionine:uroporphyrin-III C-methyltransferase (EC 2.1.1.107), no gene assigned.
- 5-Aminolevulinate ⇌ L-Glutamate1-semialdehyde in the cytosol. (S)-4-Amino-5-oxopentanoate 4,5-aminomutase (EC 5.4.3.8), no gene assigned.
- NADPH + H+ + L-Glutamyl-tRNA-Glu ⇌ NADP + L-Glutamate1-semialdehyde + tRNA-Glu in the cytosol. L-glutamate-semialdehyde: NADP+ (EC 1.2.1.70), no gene assigned.
- ATP + L-Glutamate + H+ + tRNA-Glu → PPi + AMP + L-Glutamyl-tRNA-Glu in the cytosol. L-Glutamate:tRNA(Glu) ligase (AMP-forming) (EC 6.1.1.17, 6.1.1.24), no gene assigned.
- 2 H+ + Siroheme → Sirohydrochlorin + Fe2+ in the cytosol. S-Adenosyl-L-methionine:uroporphyrin-III C-methyltransferase (EC 4.99.1.4), no gene assigned.
- NADH + H+ + Sirohydrochlorin → NAD + Precorrin 2 in the cytosol. S-Adenosyl-L-methionine:uroporphyrin-III C-methyltransferase (EC 1.3.1.76, 2.1.1.107), no gene assigned.
- Protoporphyrin + Fe2+ → Heme + 2 H+ in the cytosol. Protoporphyrin ferro-lyase (EC 4.99.1.1), no gene assigned.
- Nicotinate ribonucleotide + Dimethylbenzimidazole ⇌ H+ + Niacin + alpha-Ribazole 5'-phosphate in the cytosol. Nicotinate-nucleotide:dimethylbenzimidazole (EC 2.4.2.21), no gene assigned.
- H2O + alpha-Ribazole 5'-phosphate → Phosphate + H+ + alpha-Ribazole in the cytosol. alpha-ribazole 5-phosphate phosphatase (EC 3.1.3.73), no gene assigned.
- NADP + Precorrin 6B ⇌ NADPH + H+ + Precorrin 6A in the cytosol. precorrin-6Y:NADP+ oxidoreductase (EC 1.3.1.54), no gene assigned.
- ADP + H+ + Adenosyl cobinamide phosphate → ATP + Adenosyl cobinamide in the cytosol. Adenosyl cobinamide kinase (EC 2.7.1.156), no gene assigned.
- Triphosphate + Adenosyl cobinamide → ATP + Cobinamide in the cytosol. ATP:cobinamide Cobeta-adenosyltransferase (EC 2.5.1.17), no gene assigned.
- GTP + H+ + Adenosyl cobinamide phosphate ⇌ PPi + Adenosylcobinamide-GDP in the cytosol. Adenosyl cobinamide phosphate guanyltransferase (EC 2.7.7.62), no gene assigned.
- NADPH + H+ + Cobalt-precorrin 6 ⇌ NADP + Cobalt-precorrin 6B in the cytosol. precorrin-6A reductase (EC 1.3.1.54), no gene assigned.
- H+ + L-Threonine phosphate → CO2 + (R)-1-Aminopropan-2-yl phosphate in the cytosol. L-threonine-O-3-phosphate carboxy-lyase (EC 4.1.1.81), no gene assigned.
- GDP + H+ + Adenosyl cobinamide phosphate → GTP + Adenosyl cobinamide in the cytosol. rxn04413 (EC 2.7.1.156), no gene assigned.
- 2 S-Adenosyl-L-methionine + CoproporphyrinogenIII ⇌ 2 CO2 + 2 L-Methionine + ProtoporphyrinogenIX + 2 5'-Deoxyadenosine in the cytosol. coproporphyrinogen-III:S-adenosyl-L-methionine (EC 1.3.99.22), no gene assigned.
- ATP + Cbl ⇌ Calomide + Triphosphate in the cytosol. cob(I)alamin adenosyltransferase (EC 2.5.1.17), no gene assigned.
- Triphosphate + Adenosyl cobyrinate diamide → ATP + Cob(I)yrinate diamide in the cytosol. ATP:cob(I)yrinic acid-a,c-diamide Cobeta-adenosyltransferase (EC 2.5.1.17), no gene assigned.